Glycerolipid metabolism in Bifidobacterium breve (metagenomic species pangenome msp_0627)
Subsystem of Gut microbiome atlas model msp_0627, a genome-scale metabolic model of Bifidobacterium breve (metagenomic species pangenome msp_0627). It holds 14 reactions.
The model file names no subsystems; reactions are grouped by the subsystem or pathway that their identifiers have in BiGG, VMH, KEGG or MetaCyc, so a group may be only a fragment of its pathway.

1. Glycerol:NAD+ oxidoreductase (rxn00763), EC 1.1.1.1, 1.1.1.2, 1.1.1.21, 1.1.1.72
   NADH + H+ + D-Glyceraldehyde → NAD + Glycerol  (cytosol)

2. ATP:glycerol 3-phosphotransferase (rxn00615), EC 2.7.1.30
   ATP + Glycerol → ADP + Glycerol-3-phosphate  (cytosol)

3. acyl-CoA:sn-glycerol-3-phosphate 1-O-acyltransferase (rxn05901), EC 2.3.1.15
   Glycerol-3-phosphate + Acyl-CoA → CoA + 1-Acyl-sn-glycerol 3-phosphate  (cytosol)

4. 1-acylglycerol-3-phosphate O-acyltransferase (rxn06140), EC 2.3.1.51
   1-Acyl-sn-glycerol 3-phosphate + Acyl-CoA → CoA + 1,2-diacyl-sn-glycerol 3-phosphate  (cytosol)

5. Glycerol:NADP+ oxidoreductase (rxn00765), EC 1.1.1.1, 1.1.1.2, 1.1.1.21, 1.1.1.72
   NADPH + H+ + D-Glyceraldehyde → NADP + Glycerol  (cytosol)

6. D-Glyceraldehyde:NAD+ oxidoreductase (rxn01286), EC 1.2.1.3
   H2O + NAD + D-Glyceraldehyde → NADH + 2 H+ + Glycerate  (cytosol)

7. Digalactosyl-diacylglycerol galactohydrolase (rxn11609), EC 3.2.1.22
   H2O + DGDG → Galactose + MGDG  (cytosol)

8. Glycerol-ester acylhydrolase (rxn00983), EC 3.1.1.23, 3.1.1.79
   H2O + Glyceride → Carboxylic acid + H+ + Glycerol  (cytosol)

9. ATP:1,2-diacylglycerol 3-phosphotransferase (rxn06139), EC 2.7.1.107
   ATP + 1,2-Diacyl-sn-glycerol → ADP + 1,2-diacyl-sn-glycerol 3-phosphate  (cytosol)

10. 1,2-Diacyl-sn-glycerol acylhydrolase (rxn06217), EC 3.1.1.3, 3.1.1.79
   H2O + 1,2-Diacyl-sn-glycerol → Carboxylic acid + H+ + Glyceride  (cytosol)

11. UDPglucose:1,2-diacylglycerol 3-D-glucosyltransferase (rxn06219), EC 2.4.1.157
   UDP-glucose + 1,2-Diacyl-sn-glycerol ⇌ UDP + Glcbeta1->3acyl2Gro  (cytosol)

12. Diglucosyl diacylglycerol synthase (rxn06671), EC 2.4.1.-
   UDP-glucose + Glcbeta1->3acyl2Gro ⇌ UDP + Diglucosyl-diacylglycerol  (cytosol)

13. Phosphatidylglycerol:membrane-derived-oligosaccharide-D-glucose (rxn06850), EC 2.7.8.20
   Phosphatidylglycerol + Diglucosyl-diacylglycerol ⇌ 1,2-Diacyl-sn-glycerol + Glycerophosphoglycoglycerolipid  (cytosol)

14. UDP-sulfoquinovose:diacylglycerol alpha-D-sulfoquinovosyltransferase (rxn07172), EC 2.4.1.-
   UDP-6-sulfoquinovose + 1,2-Diacyl-sn-glycerol ⇌ UDP + SQDG  (cytosol)